filtered-Reactions.tbl (DriesClose/Validation-PaRMMoSaHN), a genome-scale metabolic model of an organism or community that the file does not name: subsystems with one or two reactions (part 1 of 4)

- 2 Melitose ⇌ Sucrose + 1F-alpha-D-Galactosylraffinose in the cytosol. raffinose:raffinose 1F-alpha-D-galactosyltransferase (EC 2.4.1.166), encoded by KDHFCO_12170 or KDHFCO_12205.
- 2 Melitose ⇌ Sucrose + 3F-alpha-D-Galactosylraffinose in the cytosol. raffinose:raffinose 3F-alpha-D-galactosyltransferase (EC 2.4.1.166), encoded by KDHFCO_12170 or KDHFCO_12205.
Subsystem: lychnose and isolychnose biosynthesis

- 2 Melitose ⇌ Sucrose + 1F-alpha-D-Galactosylraffinose in the cytosol. raffinose:raffinose 1F-alpha-D-galactosyltransferase (EC 2.4.1.166), encoded by KDHFCO_12170 or KDHFCO_12205.
- 2 Melitose ⇌ Sucrose + 3F-alpha-D-Galactosylraffinose in the cytosol. raffinose:raffinose 3F-alpha-D-galactosyltransferase (EC 2.4.1.166), encoded by KDHFCO_12170 or KDHFCO_12205.
Subsystem: stellariose and mediose biosynthesis

- H2O + ATP → Phosphate + H+ + ADP in the cytosol. ATP phosphohydrolase (protein-secreting) (EC 7.1.2.2, 3.6.3.14), encoded by (KDHFCO_10065 and KDHFCO_10075) or KDHFCO_01420 or KDHFCO_01425 or KDHFCO_01725 or KDHFCO_01730 or KDHFCO_06260 or KDHFCO_06265 or KDHFCO_06510 or KDHFCO_08035 or KDHFCO_08250 or KDHFCO_08415 or KDHFCO_09605 or KDHFCO_09630 or KDHFCO_09810 or KDHFCO_09815 or KDHFCO_10050 or KDHFCO_10265.
- H2O [cytosol] + ATP [cytosol] + Puromycin [cytosol] → Phosphate [cytosol] + H+ [cytosol] + ADP [cytosol] + Puromycin [extracellular space]. xenobiotic-transporting ATPase (EC 7.6.2.2, 3.6.3.44), encoded by KDHFCO_01420 or KDHFCO_01425 or KDHFCO_01725 or KDHFCO_01730 or KDHFCO_06260 or KDHFCO_06265 or KDHFCO_09605.
Subsystem: oleandomycin activation/inactivation

- H2O + ATP → Phosphate + H+ + ADP in the cytosol. ATP phosphohydrolase (protein-secreting) (EC 7.1.2.2, 3.6.3.14), encoded by (KDHFCO_10065 and KDHFCO_10075) or KDHFCO_01420 or KDHFCO_01425 or KDHFCO_01725 or KDHFCO_01730 or KDHFCO_06260 or KDHFCO_06265 or KDHFCO_06510 or KDHFCO_08035 or KDHFCO_08250 or KDHFCO_08415 or KDHFCO_09605 or KDHFCO_09630 or KDHFCO_09810 or KDHFCO_09815 or KDHFCO_10050 or KDHFCO_10265.
- H2O [cytosol] + ATP [cytosol] + kdo2-lipid a [cytosol] → Phosphate [cytosol] + H+ [cytosol] + ADP [cytosol] + kdo2-lipid a [extracellular space]. ATP phosphohydrolase (lipopolysaccharide-exporting) (EC 7.5.2.5, 3.6.3.39), encoded by KDHFCO_01425 or KDHFCO_06265 or KDHFCO_09605 or KDHFCO_09630.
Subsystem: PWY2B4Q-9

- H2O + ATP → Phosphate + H+ + ADP in the cytosol. ATP phosphohydrolase (protein-secreting) (EC 7.1.2.2, 3.6.3.14), encoded by (KDHFCO_10065 and KDHFCO_10075) or KDHFCO_01420 or KDHFCO_01425 or KDHFCO_01725 or KDHFCO_01730 or KDHFCO_06260 or KDHFCO_06265 or KDHFCO_06510 or KDHFCO_08035 or KDHFCO_08250 or KDHFCO_08415 or KDHFCO_09605 or KDHFCO_09630 or KDHFCO_09810 or KDHFCO_09815 or KDHFCO_10050 or KDHFCO_10265.
- H2O [cytosol] + ATP [cytosol] + kdo2-lipid a [cytosol] → Phosphate [cytosol] + H+ [cytosol] + ADP [cytosol] + kdo2-lipid a [extracellular space]. ATP phosphohydrolase (lipopolysaccharide-exporting) (EC 7.5.2.5, 3.6.3.39), encoded by KDHFCO_01425 or KDHFCO_06265 or KDHFCO_09605 or KDHFCO_09630.
Subsystem: PWY-8421

- H2O + ATP → Phosphate + H+ + ADP in the cytosol. ATP phosphohydrolase (protein-secreting) (EC 7.1.2.2, 3.6.3.14), encoded by (KDHFCO_10065 and KDHFCO_10075) or KDHFCO_01420 or KDHFCO_01425 or KDHFCO_01725 or KDHFCO_01730 or KDHFCO_06260 or KDHFCO_06265 or KDHFCO_06510 or KDHFCO_08035 or KDHFCO_08250 or KDHFCO_08415 or KDHFCO_09605 or KDHFCO_09630 or KDHFCO_09810 or KDHFCO_09815 or KDHFCO_10050 or KDHFCO_10265.
- H2O [cytosol] + ATP [cytosol] + kdo2-lipid a [cytosol] → Phosphate [cytosol] + H+ [cytosol] + ADP [cytosol] + kdo2-lipid a [extracellular space]. ATP phosphohydrolase (lipopolysaccharide-exporting) (EC 7.5.2.5, 3.6.3.39), encoded by KDHFCO_01425 or KDHFCO_06265 or KDHFCO_09605 or KDHFCO_09630.
Subsystem: PWY-8422

- H2O + ATP → Phosphate + H+ + ADP in the cytosol. ATP phosphohydrolase (protein-secreting) (EC 7.1.2.2, 3.6.3.14), encoded by (KDHFCO_10065 and KDHFCO_10075) or KDHFCO_01420 or KDHFCO_01425 or KDHFCO_01725 or KDHFCO_01730 or KDHFCO_06260 or KDHFCO_06265 or KDHFCO_06510 or KDHFCO_08035 or KDHFCO_08250 or KDHFCO_08415 or KDHFCO_09605 or KDHFCO_09630 or KDHFCO_09810 or KDHFCO_09815 or KDHFCO_10050 or KDHFCO_10265.
- H2O [cytosol] + ATP [cytosol] + kdo2-lipid a [cytosol] → Phosphate [cytosol] + H+ [cytosol] + ADP [cytosol] + kdo2-lipid a [extracellular space]. ATP phosphohydrolase (lipopolysaccharide-exporting) (EC 7.5.2.5, 3.6.3.39), encoded by KDHFCO_01425 or KDHFCO_06265 or KDHFCO_09605 or KDHFCO_09630.
Subsystem: PWY-8423

- H2O + ATP → Phosphate + H+ + ADP in the cytosol. ATP phosphohydrolase (protein-secreting) (EC 7.1.2.2, 3.6.3.14), encoded by (KDHFCO_10065 and KDHFCO_10075) or KDHFCO_01420 or KDHFCO_01425 or KDHFCO_01725 or KDHFCO_01730 or KDHFCO_06260 or KDHFCO_06265 or KDHFCO_06510 or KDHFCO_08035 or KDHFCO_08250 or KDHFCO_08415 or KDHFCO_09605 or KDHFCO_09630 or KDHFCO_09810 or KDHFCO_09815 or KDHFCO_10050 or KDHFCO_10265.
- H2O [cytosol] + ATP [cytosol] + fe3 [extracellular space] → Phosphate [cytosol] + H+ [cytosol] + ADP [cytosol] + fe3 [cytosol]. ATP phosphohydrolase (ferric-ion-transporting) (EC 3.6.3.30, 7.2.2.e), encoded by KDHFCO_01425 or KDHFCO_01655 or KDHFCO_01835 or KDHFCO_01845 or KDHFCO_02320 or KDHFCO_05940 or KDHFCO_05945 or KDHFCO_05950 or KDHFCO_06510 or KDHFCO_06960 or KDHFCO_08090 or KDHFCO_08985.
Subsystem: arsenate detoxification III (mycothiol)

- H2O + ATP → Phosphate + H+ + ADP in the cytosol. ATP phosphohydrolase (protein-secreting) (EC 7.1.2.2, 3.6.3.14), encoded by (KDHFCO_10065 and KDHFCO_10075) or KDHFCO_01420 or KDHFCO_01425 or KDHFCO_01725 or KDHFCO_01730 or KDHFCO_06260 or KDHFCO_06265 or KDHFCO_06510 or KDHFCO_08035 or KDHFCO_08250 or KDHFCO_08415 or KDHFCO_09605 or KDHFCO_09630 or KDHFCO_09810 or KDHFCO_09815 or KDHFCO_10050 or KDHFCO_10265.
- H2O [cytosol] + ATP [cytosol] + fe3 [extracellular space] → Phosphate [cytosol] + H+ [cytosol] + ADP [cytosol] + fe3 [cytosol]. ATP phosphohydrolase (ferric-ion-transporting) (EC 3.6.3.30, 7.2.2.e), encoded by KDHFCO_01425 or KDHFCO_01655 or KDHFCO_01835 or KDHFCO_01845 or KDHFCO_02320 or KDHFCO_05940 or KDHFCO_05945 or KDHFCO_05950 or KDHFCO_06510 or KDHFCO_06960 or KDHFCO_08090 or KDHFCO_08985.
Subsystem: arsenate detoxification II

- H2O + ATP → Phosphate + H+ + ADP in the cytosol. ATP phosphohydrolase (protein-secreting) (EC 7.1.2.2, 3.6.3.14), encoded by (KDHFCO_10065 and KDHFCO_10075) or KDHFCO_01420 or KDHFCO_01425 or KDHFCO_01725 or KDHFCO_01730 or KDHFCO_06260 or KDHFCO_06265 or KDHFCO_06510 or KDHFCO_08035 or KDHFCO_08250 or KDHFCO_08415 or KDHFCO_09605 or KDHFCO_09630 or KDHFCO_09810 or KDHFCO_09815 or KDHFCO_10050 or KDHFCO_10265.
- H2O [cytosol] + ATP [cytosol] + fe3 [extracellular space] → Phosphate [cytosol] + H+ [cytosol] + ADP [cytosol] + fe3 [cytosol]. ATP phosphohydrolase (ferric-ion-transporting) (EC 3.6.3.30, 7.2.2.e), encoded by KDHFCO_01425 or KDHFCO_01655 or KDHFCO_01835 or KDHFCO_01845 or KDHFCO_02320 or KDHFCO_05940 or KDHFCO_05945 or KDHFCO_05950 or KDHFCO_06510 or KDHFCO_06960 or KDHFCO_08090 or KDHFCO_08985.
Subsystem: roxarsone degradation I

- H2O + ATP → Phosphate + H+ + ADP in the cytosol. ATP phosphohydrolase (protein-secreting) (EC 7.1.2.2, 3.6.3.14), encoded by (KDHFCO_10065 and KDHFCO_10075) or KDHFCO_01420 or KDHFCO_01425 or KDHFCO_01725 or KDHFCO_01730 or KDHFCO_06260 or KDHFCO_06265 or KDHFCO_06510 or KDHFCO_08035 or KDHFCO_08250 or KDHFCO_08415 or KDHFCO_09605 or KDHFCO_09630 or KDHFCO_09810 or KDHFCO_09815 or KDHFCO_10050 or KDHFCO_10265.
- H2O [cytosol] + ATP [cytosol] + Phosphate [extracellular space] → 2 Phosphate [cytosol] + H+ [cytosol] + ADP [cytosol]. phosphate-transporting ATPase (EC 3.6.3.27, 3.A.1.7.-, 7.3.2.1), encoded by KDHFCO_01655 or KDHFCO_02320 or KDHFCO_06960 or KDHFCO_08250 or KDHFCO_09810 or KDHFCO_09815 or KDHFCO_10050 or KDHFCO_10265 or KDHFCO_13210.
Subsystem: PI-ABC-TRANS

- H2O + ATP → Phosphate + H+ + ADP in the cytosol. ATP phosphohydrolase (protein-secreting) (EC 7.1.2.2, 3.6.3.14), encoded by (KDHFCO_10065 and KDHFCO_10075) or KDHFCO_01420 or KDHFCO_01425 or KDHFCO_01725 or KDHFCO_01730 or KDHFCO_06260 or KDHFCO_06265 or KDHFCO_06510 or KDHFCO_08035 or KDHFCO_08250 or KDHFCO_08415 or KDHFCO_09605 or KDHFCO_09630 or KDHFCO_09810 or KDHFCO_09815 or KDHFCO_10050 or KDHFCO_10265.
- Phosphate [cytosol] + H+ [cytosol] + ADP [cytosol] + 4 Na+ [extracellular space] → H2O [cytosol] + ATP [cytosol] + 4 Na+ [cytosol]. Na+ F1FO ATP synthase (EC 7.2.2.1, 3.6.3.15), encoded by KDHFCO_10065 and KDHFCO_10075.
Subsystem: NA-F0F1ATPSYN

- NAD + 2 L-Glutamate ⇌ H+ + NADH + 2-Oxoglutarate + L-Glutamine in the cytosol. L-glutamate:NAD+ oxidoreductase (transaminating) (EC 1.4.1.14), encoded by KDHFCO_06165 and KDHFCO_06170.
Subsystem: L-glutamate biosynthesis IV

- H+ + 2-Oxoglutarate + L-Glutamine + NADPH → 2 L-Glutamate + NADP in the cytosol. L-Glutamate:NADP+ oxidoreductase (transaminating) (EC 1.4.1.13, 2.6.1.53), encoded by KDHFCO_06165 and KDHFCO_06170.
Subsystem: L-glutamine degradation II

- ATP + Nicotinamide ribonucleotide ⇌ PPi + NAD in the cytosol. ATP:nicotinamide-nucleotide adenylyltransferase (EC 2.7.7.18), encoded by KDHFCO_07675.
- ATP + Nicotinate ribonucleotide ⇌ PPi + Deamido-NAD in the cytosol. ATP:nicotinamide-nucleotide adenylyltransferase (EC 2.7.7.18), encoded by KDHFCO_07675.
Subsystem: NAD biosynthesis from 2-amino-3-carboxymuconate semialdehyde

- H2O + CO2 + 2 ATP + NH3 → Phosphate + 3 H+ + 2 ADP + Carbamoylphosphate in the cytosol. Carbon-dioxide:ammonia ligase (ADP-forming,carbamate-phosphorylating) (EC 6.3.4.16, 2.7.2.5), encoded by KDHFCO_05715.
Subsystem: guadinomine B biosynthesis

- Riboflavin + ATP → H+ + ADP + FMN in the cytosol. ATP:riboflavin 5'-phosphotransferase (EC 2.7.1.26), encoded by KDHFCO_07465.
- ATP + FMN ⇌ PPi + FAD in the cytosol. ATP:FMN adenylyltransferase (EC 2.7.7.2), encoded by KDHFCO_07465.
Subsystem: flavin biosynthesis IV (mammalian)

- H2O + ATP + L-Methionine → PPi + Phosphate + H+ + S-Adenosyl-L-methionine in the cytosol. ATP:L-methionine S-adenosyltransferase (EC 2.5.1.6, 2.4.2.13), encoded by KDHFCO_11180.
- H2O + ATP + Selenomethionine → PPi + Phosphate + H+ + Se-Adenosylselenomethionine in the cytosol. ATP:L-selenomethione S-adenosyltransferase (EC 2.5.1.6, 2.4.2.13), encoded by KDHFCO_11180.
Subsystem: L-methionine degradation I (to L-homocysteine)

- H2O + ATP + L-Methionine → PPi + Phosphate + H+ + S-Adenosyl-L-methionine in the cytosol. ATP:L-methionine S-adenosyltransferase (EC 2.5.1.6, 2.4.2.13), encoded by KDHFCO_11180.
- H2O + ATP + Selenomethionine → PPi + Phosphate + H+ + Se-Adenosylselenomethionine in the cytosol. ATP:L-selenomethione S-adenosyltransferase (EC 2.5.1.6, 2.4.2.13), encoded by KDHFCO_11180.
Subsystem: 2'-deoxymugineic acid phytosiderophore biosynthesis

- H2O + ATP + L-Methionine → PPi + Phosphate + H+ + S-Adenosyl-L-methionine in the cytosol. ATP:L-methionine S-adenosyltransferase (EC 2.5.1.6, 2.4.2.13), encoded by KDHFCO_11180.
- H2O + ATP + Selenomethionine → PPi + Phosphate + H+ + Se-Adenosylselenomethionine in the cytosol. ATP:L-selenomethione S-adenosyltransferase (EC 2.5.1.6, 2.4.2.13), encoded by KDHFCO_11180.
Subsystem: S-adenosyl-L-methionine biosynthesis

- H2O + Adenosine 3-5-bisphosphate → Phosphate + AMP in the cytosol. Adenosine 3',5'-bisphosphate 3'-phosphohydrolase (EC 3.1.3.7), encoded by KDHFCO_09440.
- H2O + 3-phosphoadenylylsulfate → Phosphate + APS in the cytosol. 3'-Phospho-5'-adenylyl sulfate 3'-phosphohydrolase (EC 3.1.3.7), encoded by KDHFCO_09440.
Subsystem: SO4ASSIM-PWY2

- Pyruvate + NADP + CoA → CO2 + NADPH + Acetyl-CoA in the cytosol. pyruvate:NADP+ 2-oxidoreductase (CoA-acetylating) (EC 1.2.1.51), encoded by KDHFCO_02325.
Subsystem: acetyl-CoA biosynthesis II (NADP-dependent pyruvate dehydrogenase)

- Pyruvate + CoA → Acetyl-CoA + Formate in the cytosol. Acetyl-CoA:formate C-acetyltransferase (EC 2.3.1.54), encoded by KDHFCO_03345.
- CoA + 2-Oxobutyrate → Formate + Propionyl-CoA in the cytosol. propanoyl-CoA:formate C-propanoyltransferase (EC 2.3.1.54), encoded by KDHFCO_03345.
Subsystem: reductive monocarboxylic acid cycle

- NAD + L-Malate → CO2 + Pyruvate + NADH in the cytosol. (S)-malate:NAD+ oxidoreductase (decarboxylating) (EC 1.1.1.38), encoded by KDHFCO_08495.
- H+ + Oxaloacetate → CO2 + Pyruvate in the cytosol. oxaloacetate carboxy-lyase (pyruvate-forming) (EC 1.1.1.38), encoded by KDHFCO_03370 or KDHFCO_08495.
Subsystem: L-carnitine degradation III

- NAD + L-Malate → CO2 + Pyruvate + NADH in the cytosol. (S)-malate:NAD+ oxidoreductase (decarboxylating) (EC 1.1.1.38), encoded by KDHFCO_08495.
- H+ + Oxaloacetate → CO2 + Pyruvate in the cytosol. oxaloacetate carboxy-lyase (pyruvate-forming) (EC 1.1.1.38), encoded by KDHFCO_03370 or KDHFCO_08495.
Subsystem: chitin degradation to ethanol

- NAD + L-Malate → CO2 + Pyruvate + NADH in the cytosol. (S)-malate:NAD+ oxidoreductase (decarboxylating) (EC 1.1.1.38), encoded by KDHFCO_08495.
- H+ + Oxaloacetate → CO2 + Pyruvate in the cytosol. oxaloacetate carboxy-lyase (pyruvate-forming) (EC 1.1.1.38), encoded by KDHFCO_03370 or KDHFCO_08495.
Subsystem: L-malate degradation II

- NAD + D-Malate → CO2 + Pyruvate + NADH in the cytosol. (R)-Malate:NAD+ oxidoreductase (decarboxylating) (EC 1.1.1.83), encoded by KDHFCO_06725.
- D-Malate ⇌ H2O + Maleate in the cytosol. (R)-Malate hydro-lyase (EC 4.2.1.31), encoded by KDHFCO_06705 and KDHFCO_06715.
Subsystem: gentisate degradation II

- NAD + D-Malate → CO2 + Pyruvate + NADH in the cytosol. (R)-Malate:NAD+ oxidoreductase (decarboxylating) (EC 1.1.1.83), encoded by KDHFCO_06725.
Subsystem: D-malate degradation

- H+ + Oxaloacetate → CO2 + Pyruvate in the cytosol. oxaloacetate carboxy-lyase (pyruvate-forming) (EC 1.1.1.38), encoded by KDHFCO_03370 or KDHFCO_08495.
Subsystem: methylgallate degradation

- H+ + Oxaloacetate → CO2 + Pyruvate in the cytosol. oxaloacetate carboxy-lyase (pyruvate-forming) (EC 1.1.1.38), encoded by KDHFCO_03370 or KDHFCO_08495.
Subsystem: protocatechuate degradation I (meta-cleavage pathway)

- L-Serine → Pyruvate + NH3 in the cytosol. L-serine ammonia-lyase (EC 4.3.1.19, 4.2.1.16), encoded by KDHFCO_09000 and KDHFCO_09005.
- L-Threonine → NH3 + 2-Oxobutyrate in the cytosol. L-threonine ammonia-lyase (2-oxobutanoate-forming) (EC 4.3.1.19, 4.2.1.16), encoded by KDHFCO_06675.
Subsystem: hypoglycin biosynthesis

- Phosphate + Acetyl-CoA ⇌ CoA + Acetylphosphate in the cytosol. acetyl-CoA:phosphate acetyltransferase (EC 2.3.1.8), encoded by KDHFCO_04030.
- ATP + Acetate ⇌ ADP + Acetylphosphate in the cytosol. ATP:acetate phosphotransferase (EC 2.7.2.1), encoded by KDHFCO_11885 or KDHFCO_11890.
Subsystem: methanogenesis from acetate

- Phosphate + Acetyl-CoA ⇌ CoA + Acetylphosphate in the cytosol. acetyl-CoA:phosphate acetyltransferase (EC 2.3.1.8), encoded by KDHFCO_04030.
- ATP + Acetate ⇌ ADP + Acetylphosphate in the cytosol. ATP:acetate phosphotransferase (EC 2.7.2.1), encoded by KDHFCO_11885 or KDHFCO_11890.
Subsystem: gallate degradation III (anaerobic)

- Phosphate + Acetyl-CoA ⇌ CoA + Acetylphosphate in the cytosol. acetyl-CoA:phosphate acetyltransferase (EC 2.3.1.8), encoded by KDHFCO_04030.
- ATP + Acetate ⇌ ADP + Acetylphosphate in the cytosol. ATP:acetate phosphotransferase (EC 2.7.2.1), encoded by KDHFCO_11885 or KDHFCO_11890.
Subsystem: acetate and ATP formation from acetyl-CoA I

- Phosphate + Acetyl-CoA ⇌ CoA + Acetylphosphate in the cytosol. acetyl-CoA:phosphate acetyltransferase (EC 2.3.1.8), encoded by KDHFCO_04030.
- Phosphate + Sulfoacetaldehyde → Acetylphosphate + Sulfite in the cytosol. acetyl-phosphate:sulfite S-acetyltransferase (acyl-phosphate hydrolysing, 2-oxoethyl-forming) (EC 2.3.3.15, 4.4.1.12), encoded by KDHFCO_06690 or KDHFCO_12040.
Subsystem: sulfoacetaldehyde degradation I

- Phosphate + Acetyl-CoA ⇌ CoA + Acetylphosphate in the cytosol. acetyl-CoA:phosphate acetyltransferase (EC 2.3.1.8), encoded by KDHFCO_04030.
- ATP + Acetate ⇌ ADP + Acetylphosphate in the cytosol. ATP:acetate phosphotransferase (EC 2.7.2.1), encoded by KDHFCO_11885 or KDHFCO_11890.
Subsystem: pyruvate fermentation to acetate II

- Phosphate + Acetyl-CoA ⇌ CoA + Acetylphosphate in the cytosol. acetyl-CoA:phosphate acetyltransferase (EC 2.3.1.8), encoded by KDHFCO_04030.
- Phosphate + Sulfoacetaldehyde → Acetylphosphate + Sulfite in the cytosol. acetyl-phosphate:sulfite S-acetyltransferase (acyl-phosphate hydrolysing, 2-oxoethyl-forming) (EC 2.3.3.15, 4.4.1.12), encoded by KDHFCO_06690 or KDHFCO_12040.
Subsystem: sulfolactate degradation II

- Phosphate + Acetyl-CoA ⇌ CoA + Acetylphosphate in the cytosol. acetyl-CoA:phosphate acetyltransferase (EC 2.3.1.8), encoded by KDHFCO_04030.
- ATP + Acetate ⇌ ADP + Acetylphosphate in the cytosol. ATP:acetate phosphotransferase (EC 2.7.2.1), encoded by KDHFCO_11885 or KDHFCO_11890.
Subsystem: lactate fermentation to acetate, CO2 and hydrogen (Desulfovibrionales)

- 2 Acetyl-CoA ⇌ CoA + Acetoacetyl-CoA in the cytosol. Acetyl-CoA:acetyl-CoA C-acetyltransferase (EC 2.3.1.16, 2.3.1.9), encoded by KDHFCO_04870.
- Acetyl-CoA + Butyryl-CoA ⇌ CoA + 3-Oxohexanoyl-CoA in the cytosol. butanoyl-CoA:acetyl-CoA C-butanoyltransferase (EC 2.3.1.9, 2.3.1.16), encoded by KDHFCO_04870.
Subsystem: pyruvate fermentation to butanoate

- 2 Acetyl-CoA ⇌ CoA + Acetoacetyl-CoA in the cytosol. Acetyl-CoA:acetyl-CoA C-acetyltransferase (EC 2.3.1.16, 2.3.1.9), encoded by KDHFCO_04870.
- Acetyl-CoA + Butyryl-CoA ⇌ CoA + 3-Oxohexanoyl-CoA in the cytosol. butanoyl-CoA:acetyl-CoA C-butanoyltransferase (EC 2.3.1.9, 2.3.1.16), encoded by KDHFCO_04870.
Subsystem: acetoacetate degradation (to acetyl CoA)

- 2 Acetyl-CoA ⇌ CoA + Acetoacetyl-CoA in the cytosol. Acetyl-CoA:acetyl-CoA C-acetyltransferase (EC 2.3.1.16, 2.3.1.9), encoded by KDHFCO_04870.
- Acetyl-CoA + Butyryl-CoA ⇌ CoA + 3-Oxohexanoyl-CoA in the cytosol. butanoyl-CoA:acetyl-CoA C-butanoyltransferase (EC 2.3.1.9, 2.3.1.16), encoded by KDHFCO_04870.
Subsystem: L-glutamate degradation V (via hydroxyglutarate)

- 2 Acetyl-CoA ⇌ CoA + Acetoacetyl-CoA in the cytosol. Acetyl-CoA:acetyl-CoA C-acetyltransferase (EC 2.3.1.16, 2.3.1.9), encoded by KDHFCO_04870.
- Acetyl-CoA + Butyryl-CoA ⇌ CoA + 3-Oxohexanoyl-CoA in the cytosol. butanoyl-CoA:acetyl-CoA C-butanoyltransferase (EC 2.3.1.9, 2.3.1.16), encoded by KDHFCO_04870.
Subsystem: glutaryl-CoA degradation

- 2 Acetyl-CoA ⇌ CoA + Acetoacetyl-CoA in the cytosol. Acetyl-CoA:acetyl-CoA C-acetyltransferase (EC 2.3.1.16, 2.3.1.9), encoded by KDHFCO_04870.
- Acetyl-CoA + Butyryl-CoA ⇌ CoA + 3-Oxohexanoyl-CoA in the cytosol. butanoyl-CoA:acetyl-CoA C-butanoyltransferase (EC 2.3.1.9, 2.3.1.16), encoded by KDHFCO_04870.
Subsystem: pyruvate fermentation to acetone

- 2 Acetyl-CoA ⇌ CoA + Acetoacetyl-CoA in the cytosol. Acetyl-CoA:acetyl-CoA C-acetyltransferase (EC 2.3.1.16, 2.3.1.9), encoded by KDHFCO_04870.
- Acetyl-CoA + Butyryl-CoA ⇌ CoA + 3-Oxohexanoyl-CoA in the cytosol. butanoyl-CoA:acetyl-CoA C-butanoyltransferase (EC 2.3.1.9, 2.3.1.16), encoded by KDHFCO_04870.
Subsystem: ketolysis

- 2 Acetyl-CoA ⇌ CoA + Acetoacetyl-CoA in the cytosol. Acetyl-CoA:acetyl-CoA C-acetyltransferase (EC 2.3.1.16, 2.3.1.9), encoded by KDHFCO_04870.
- Acetyl-CoA + Butyryl-CoA ⇌ CoA + 3-Oxohexanoyl-CoA in the cytosol. butanoyl-CoA:acetyl-CoA C-butanoyltransferase (EC 2.3.1.9, 2.3.1.16), encoded by KDHFCO_04870.
Subsystem: pyruvate fermentation to hexanol (engineered)

- 2 Acetyl-CoA ⇌ CoA + Acetoacetyl-CoA in the cytosol. Acetyl-CoA:acetyl-CoA C-acetyltransferase (EC 2.3.1.16, 2.3.1.9), encoded by KDHFCO_04870.
- Acetyl-CoA + Butyryl-CoA ⇌ CoA + 3-Oxohexanoyl-CoA in the cytosol. butanoyl-CoA:acetyl-CoA C-butanoyltransferase (EC 2.3.1.9, 2.3.1.16), encoded by KDHFCO_04870.
Subsystem: isopropanol biosynthesis (engineered)

- 2 Acetyl-CoA ⇌ CoA + Acetoacetyl-CoA in the cytosol. Acetyl-CoA:acetyl-CoA C-acetyltransferase (EC 2.3.1.16, 2.3.1.9), encoded by KDHFCO_04870.
- Acetyl-CoA + Butyryl-CoA ⇌ CoA + 3-Oxohexanoyl-CoA in the cytosol. butanoyl-CoA:acetyl-CoA C-butanoyltransferase (EC 2.3.1.9, 2.3.1.16), encoded by KDHFCO_04870.
Subsystem: 2-methylpropene degradation

- 2 Acetyl-CoA ⇌ CoA + Acetoacetyl-CoA in the cytosol. Acetyl-CoA:acetyl-CoA C-acetyltransferase (EC 2.3.1.16, 2.3.1.9), encoded by KDHFCO_04870.
- Acetyl-CoA + Butyryl-CoA ⇌ CoA + 3-Oxohexanoyl-CoA in the cytosol. butanoyl-CoA:acetyl-CoA C-butanoyltransferase (EC 2.3.1.9, 2.3.1.16), encoded by KDHFCO_04870.
Subsystem: methyl tert-butyl ether degradation

- H2O + L-Glutamate + NADP ⇌ H+ + 2-Oxoglutarate + NADPH + NH3 in the cytosol. L-Glutamate:NADP+ oxidoreductase (deaminating) (EC 1.4.1.4), encoded by KDHFCO_06165 and KDHFCO_06170.
Subsystem: L-glutamate biosynthesis III

- H2O + L-Glutamine → L-Glutamate + NH3 in the cytosol. L-Glutamine amidohydrolase (EC 3.5.1.38, 3.5.1.2), encoded by KDHFCO_05095 and KDHFCO_06765.
- H2O + D-Glutamine → NH3 + D-Glutamate in the cytosol. D-Glutamine amidohydrolase (EC 3.5.1.38, 3.5.1.2), encoded by KDHFCO_05095 and KDHFCO_06765.
Subsystem: L-glutamine degradation I

- H2O + L-Glutamine → L-Glutamate + NH3 in the cytosol. L-Glutamine amidohydrolase (EC 3.5.1.38, 3.5.1.2), encoded by KDHFCO_05095 and KDHFCO_06765.
- H2O + D-Glutamine → NH3 + D-Glutamate in the cytosol. D-Glutamine amidohydrolase (EC 3.5.1.38, 3.5.1.2), encoded by KDHFCO_05095 and KDHFCO_06765.
Subsystem: L-glutamate biosynthesis I

- 2-Oxoglutarate + L-Alanine ⇌ Pyruvate + L-Glutamate in the cytosol. L-Alanine:2-oxoglutarate aminotransferase (EC 2.6.1.2), encoded by KDHFCO_00920.
Subsystem: L-alanine degradation II (to D-lactate)

- 2-Oxoglutarate + L-Alanine ⇌ Pyruvate + L-Glutamate in the cytosol. L-Alanine:2-oxoglutarate aminotransferase (EC 2.6.1.2), encoded by KDHFCO_00920.
Subsystem: L-alanine degradation III

- 2-Oxoglutarate + L-Alanine ⇌ Pyruvate + L-Glutamate in the cytosol. L-Alanine:2-oxoglutarate aminotransferase (EC 2.6.1.2), encoded by KDHFCO_00920.
Subsystem: L-alanine biosynthesis II

- 2-Oxoglutarate + L-Alanine ⇌ Pyruvate + L-Glutamate in the cytosol. L-Alanine:2-oxoglutarate aminotransferase (EC 2.6.1.2), encoded by KDHFCO_00920.
Subsystem: PWY-8189

- H+ + CoA + Homocitrate ⇌ H2O + 2-Oxoglutarate + Acetyl-CoA in the cytosol. acetyl-CoA:2-oxoglutarate C-acetyltransferase (thioester-hydrolysing, carboxymethyl forming) (EC 2.3.3.14, 4.1.3.21), no gene assigned.
Subsystem: FeMo cofactor biosynthesis

- 2 H+ + O2 + Oxalate → 2 CO2 + H2O2 in the cytosol. oxalate:oxygen oxidoreductase (EC 1.2.3.4), encoded by KDHFCO_10065.
Subsystem: oxalate degradation IV

- 2 H+ + 2 O2- → O2 + H2O2 in the cytosol. Superoxide:superoxide oxidoreductase (EC 1.15.1.1), encoded by KDHFCO_02240.
- L-Methionine + 2-Oxo acid ⇌ H+ + 4-methylthio 2-oxobutyrate + L-Amino acid in the cytosol. L-methionine:2-oxo-acid aminotransferase (EC 2.6.1.88), encoded by KDHFCO_00365.
Subsystem: ethylene biosynthesis III (microbes)

- 2 H+ + 2 O2- → O2 + H2O2 in the cytosol. Superoxide:superoxide oxidoreductase (EC 1.15.1.1), encoded by KDHFCO_02240.
Subsystem: superoxide radicals degradation

- H2O + 2 NAD + UDP-glucose ⇌ 3 H+ + 2 NADH + UDPglucuronate in the cytosol. UDP-glucose:NAD+ 6-oxidoreductase (EC 1.1.1.22), encoded by KDHFCO_08380.
Subsystem: UDP-alpha-D-glucuronate biosynthesis (from UDP-glucose)

- H2O + 2 NAD + UDP-glucose ⇌ 3 H+ + 2 NADH + UDPglucuronate in the cytosol. UDP-glucose:NAD+ 6-oxidoreductase (EC 1.1.1.22), encoded by KDHFCO_08380.
Subsystem: teichuronic acid biosynthesis (B. subtilis 168)

- UTP + Glucose-1-phosphate ⇌ PPi + UDP-glucose in the cytosol. UTP:alpha-D-glucose-1-phosphate uridylyltransferase (EC 2.7.7.64, 2.7.7.9), encoded by KDHFCO_05835.
Subsystem: UDP-alpha-D-glucose biosynthesis I

- ATP + Acetate ⇌ ADP + Acetylphosphate in the cytosol. ATP:acetate phosphotransferase (EC 2.7.2.1), encoded by KDHFCO_11885 or KDHFCO_11890.
- H2O + 5-10-Methenyltetrahydrofolate ⇌ H+ + 10-Formyltetrahydrofolate in the cytosol. 5,10-Methenyltetrahydrofolate 5-hydrolase(decyclizing) (EC 3.5.4.9), encoded by KDHFCO_08795.
Subsystem: purine nucleobases degradation I (anaerobic)

- ATP + Acetate ⇌ ADP + Acetylphosphate in the cytosol. ATP:acetate phosphotransferase (EC 2.7.2.1), encoded by KDHFCO_11885 or KDHFCO_11890.
Subsystem: glycine degradation (Stickland reaction)

- Pyruvate + ATP + H2CO3 → Phosphate + H+ + ADP + Oxaloacetate in the cytosol. Pyruvate:carbon-dioxide ligase (ADP-forming) (EC 6.4.1.1), encoded by KDHFCO_03370.
Subsystem: incomplete reductive TCA cycle

- S-Adenosyl-L-methionine + Glycine ⇌ H+ + S-Adenosyl-homocysteine + Sarcosine in the cytosol. S-Adenosyl-L-methionine:glycine N-methyltransferase (EC 2.1.1.20), encoded by KDHFCO_01255.
Subsystem: glycine betaine biosynthesis IV (from glycine)

- Glyoxalate + L-Alanine → Pyruvate + Glycine in the cytosol. L-Alanine:glyoxylate aminotransferase (EC 2.6.1.44), encoded by KDHFCO_02425 or KDHFCO_09125.
Subsystem: glycine biosynthesis III

- L-Alanine ⇌ D-Alanine in the cytosol. alanine racemase (EC 5.1.1.10, 5.1.1.1), encoded by KDHFCO_08840.
Subsystem: L-alanine degradation I

- L-Alanine ⇌ D-Alanine in the cytosol. alanine racemase (EC 5.1.1.10, 5.1.1.1), encoded by KDHFCO_08840.
Subsystem: ansatrienin biosynthesis

- L-Alanine ⇌ D-Alanine in the cytosol. alanine racemase (EC 5.1.1.10, 5.1.1.1), encoded by KDHFCO_08840.
Subsystem: PWY-8072

- ATP + L-Aspartate ⇌ ADP + 4-Phospho-L-aspartate in the cytosol. ATP:L-aspartate 4-phosphotransferase (EC 2.7.2.4), encoded by KDHFCO_09420.
- Phosphate + NADP + L-Aspartate4-semialdehyde ⇌ H+ + NADPH + 4-Phospho-L-aspartate in the cytosol. L-Aspartate-4-semialdehyde:NADP+ oxidoreductase (phosphorylating) (EC 1.2.1.11), encoded by KDHFCO_04565.
Subsystem: 3-dehydroquinate biosynthesis II (archaea)

- ATP + L-Aspartate ⇌ ADP + 4-Phospho-L-aspartate in the cytosol. ATP:L-aspartate 4-phosphotransferase (EC 2.7.2.4), encoded by KDHFCO_09420.
- Phosphate + NADP + L-Aspartate4-semialdehyde ⇌ H+ + NADPH + 4-Phospho-L-aspartate in the cytosol. L-Aspartate-4-semialdehyde:NADP+ oxidoreductase (phosphorylating) (EC 1.2.1.11), encoded by KDHFCO_04565.
Subsystem: spermidine biosynthesis II

- ATP + L-Aspartate ⇌ ADP + 4-Phospho-L-aspartate in the cytosol. ATP:L-aspartate 4-phosphotransferase (EC 2.7.2.4), encoded by KDHFCO_09420.
- Phosphate + NADP + L-Aspartate4-semialdehyde ⇌ H+ + NADPH + 4-Phospho-L-aspartate in the cytosol. L-Aspartate-4-semialdehyde:NADP+ oxidoreductase (phosphorylating) (EC 1.2.1.11), encoded by KDHFCO_04565.
Subsystem: grixazone biosynthesis

- ATP + L-Aspartate ⇌ ADP + 4-Phospho-L-aspartate in the cytosol. ATP:L-aspartate 4-phosphotransferase (EC 2.7.2.4), encoded by KDHFCO_09420.
- Phosphate + NADP + L-Aspartate4-semialdehyde ⇌ H+ + NADPH + 4-Phospho-L-aspartate in the cytosol. L-Aspartate-4-semialdehyde:NADP+ oxidoreductase (phosphorylating) (EC 1.2.1.11), encoded by KDHFCO_04565.
Subsystem: L-methionine biosynthesis IV

- ATP + L-Aspartate ⇌ ADP + 4-Phospho-L-aspartate in the cytosol. ATP:L-aspartate 4-phosphotransferase (EC 2.7.2.4), encoded by KDHFCO_09420.
- Phosphate + NADP + L-Aspartate4-semialdehyde ⇌ H+ + NADPH + 4-Phospho-L-aspartate in the cytosol. L-Aspartate-4-semialdehyde:NADP+ oxidoreductase (phosphorylating) (EC 1.2.1.11), encoded by KDHFCO_04565.
Subsystem: cremeomycin biosynthesis

- ATP + L-Aspartate ⇌ ADP + 4-Phospho-L-aspartate in the cytosol. ATP:L-aspartate 4-phosphotransferase (EC 2.7.2.4), encoded by KDHFCO_09420.
- Phosphate + NADP + L-Aspartate4-semialdehyde ⇌ H+ + NADPH + 4-Phospho-L-aspartate in the cytosol. L-Aspartate-4-semialdehyde:NADP+ oxidoreductase (phosphorylating) (EC 1.2.1.11), encoded by KDHFCO_04565.
Subsystem: PWY-6559-2

- ATP + NH3 + L-Aspartate → PPi + 2 H+ + AMP + L-Asparagine in the cytosol. L-Aspartate:ammonia ligase (AMP-forming) (EC 6.3.5.4), encoded by KDHFCO_13040.
- H2O + ATP + L-Glutamine + L-Aspartate → PPi + 2 H+ + L-Glutamate + AMP + L-Asparagine in the cytosol. L-aspartate:L-glutamine amido-ligase (AMP-forming) (EC 6.3.5.4), encoded by KDHFCO_13040.
Subsystem: L-asparagine biosynthesis I

- H2O + L-Asparagine → NH3 + L-Aspartate in the cytosol. L-Asparagine amidohydrolase (EC 3.5.1.38, 3.5.1.1), encoded by KDHFCO_09435.
Subsystem: L-asparagine degradation I

- H2O + L-Asparagine → NH3 + L-Aspartate in the cytosol. L-Asparagine amidohydrolase (EC 3.5.1.38, 3.5.1.1), encoded by KDHFCO_09435.
Subsystem: PWY-8402

- H+ + ATP + CMP → ADP + CDP in the cytosol. ATP:CMP phosphotransferase (EC 2.7.4.22, 2.7.4.14, 2.7.4.5), encoded by KDHFCO_03865 or KDHFCO_11875.
- H+ + ATP + dCMP ⇌ ADP + dCDP in the cytosol. ATP:dCMP phosphotransferase (EC 2.7.4.22, 2.7.4.14, 2.7.4.5), encoded by KDHFCO_03865 or KDHFCO_11875.
Subsystem: CMP phosphorylation

- Riboflavin + ATP → H+ + ADP + FMN in the cytosol. ATP:riboflavin 5'-phosphotransferase (EC 2.7.1.26), encoded by KDHFCO_07465.
Subsystem: 5,6-dimethylbenzimidazole biosynthesis I (aerobic)

- Riboflavin + ATP → H+ + ADP + FMN in the cytosol. ATP:riboflavin 5'-phosphotransferase (EC 2.7.1.26), encoded by KDHFCO_07465.
Subsystem: roseoflavin biosynthesis

- H2O + L-Arginine → Citrulline + NH3 in the cytosol. L-Arginine iminohydrolase (EC 3.5.3.6), encoded by KDHFCO_12005.
- Carbamoylphosphate + Ornithine → Phosphate + H+ + Citrulline in the cytosol. Carbamoyl-phosphate:L-ornithine carbamoyltransferase (EC 2.1.3.3), encoded by KDHFCO_09115 or KDHFCO_12000.
Subsystem: L-ornithine degradation II (Stickland reaction)

- H2O + L-Arginine → Citrulline + NH3 in the cytosol. L-Arginine iminohydrolase (EC 3.5.3.6), encoded by KDHFCO_12005.
- Carbamoylphosphate + Ornithine → Phosphate + H+ + Citrulline in the cytosol. Carbamoyl-phosphate:L-ornithine carbamoyltransferase (EC 2.1.3.3), encoded by KDHFCO_09115 or KDHFCO_12000.
Subsystem: PWY-8187

- H2O + L-Arginine → Citrulline + NH3 in the cytosol. L-Arginine iminohydrolase (EC 3.5.3.6), encoded by KDHFCO_12005.
Subsystem: PWY4

- ATP + NH3 + UTP → Phosphate + 2 H+ + ADP + CTP in the cytosol. UTP:ammonia ligase(ADP-forming) (EC 6.3.4.2), encoded by KDHFCO_02430.
- H2O + ATP + L-Glutamine + UTP → Phosphate + 2 H+ + ADP + L-Glutamate + CTP in the cytosol. UTP:L-glutamine amido-ligase (ADP-forming) (EC 6.3.4.2), encoded by KDHFCO_02430.
Subsystem: UTP and CTP dephosphorylation II

- Pyruvate + L-Serine ⇌ L-Alanine + Hydroxypyruvate in the cytosol. L-Serine:pyruvate aminotransferase (EC 2.6.1.51), encoded by KDHFCO_02425.
- Glyoxalate + L-Serine ⇌ Glycine + Hydroxypyruvate in the cytosol. L-Serine:glyoxylate aminotransferase (EC 2.6.1.45), encoded by KDHFCO_02425.
Subsystem: L-serine biosynthesis II

- Acetyl-CoA + L-Serine → CoA + O-Acetyl-L-serine in the cytosol. acetyl-CoA:L-serine O-acetyltransferase (EC 2.3.1.30), encoded by KDHFCO_10565.
- Oxalyl-CoA + L-2,3-Diaminopropionate → H+ + CoA + N3-Oxalyl-L-2,3-diaminopropanoate in the cytosol. Oxalyl-CoA:L-2,3-diaminopropanoate N3-oxalyltransferase (EC 2.3.1.58), encoded by KDHFCO_02640 or KDHFCO_09210.
Subsystem: N-3-oxalyl-L-2,3-diaminopropanoate biosynthesis

- Acetyl-CoA + L-Serine → CoA + O-Acetyl-L-serine in the cytosol. acetyl-CoA:L-serine O-acetyltransferase (EC 2.3.1.30), encoded by KDHFCO_10565.
Subsystem: D-cycloserine biosynthesis

- Acetyl-CoA + L-Serine → CoA + O-Acetyl-L-serine in the cytosol. acetyl-CoA:L-serine O-acetyltransferase (EC 2.3.1.30), encoded by KDHFCO_10565.
Subsystem: L-cysteine biosynthesis VII (from S-sulfo-L-cysteine)

- 2-Oxoglutarate + L-Tryptophan ⇌ L-Glutamate + Indolepyruvate in the cytosol. L-Tryptophan:2-oxoglutarate aminotransferase (EC 2.6.1.1, 2.6.1.57, 2.6.1.27), encoded by KDHFCO_00365 or KDHFCO_00920 or KDHFCO_10455.
- 2-Oxoglutarate + 5-Hydroxy-L-tryptophan ⇌ L-Glutamate + 5-Hydroxyindolepyruvate in the cytosol. 5-Hydroxy-L-tryptophan:2-oxoglutarate aminotransferase (EC 2.6.1.1, 2.6.1.57, 2.6.1.27), encoded by KDHFCO_00365 or KDHFCO_00920 or KDHFCO_10455.
Subsystem: (S)-reticuline biosynthesis I

- 2-Oxoglutarate + L-Tryptophan ⇌ L-Glutamate + Indolepyruvate in the cytosol. L-Tryptophan:2-oxoglutarate aminotransferase (EC 2.6.1.1, 2.6.1.57, 2.6.1.27), encoded by KDHFCO_00365 or KDHFCO_00920 or KDHFCO_10455.
- 2-Oxoglutarate + 5-Hydroxy-L-tryptophan ⇌ L-Glutamate + 5-Hydroxyindolepyruvate in the cytosol. 5-Hydroxy-L-tryptophan:2-oxoglutarate aminotransferase (EC 2.6.1.1, 2.6.1.57, 2.6.1.27), encoded by KDHFCO_00365 or KDHFCO_00920 or KDHFCO_10455.
Subsystem: L-tryptophan degradation VIII (to tryptophol)